Exchange/demand reactions in Homo sapiens
Subsystem of model_modified (SysBioChalmers/EnzymeConstrained_humanModels), a genome-scale metabolic model of Homo sapiens. It holds 1029 reactions and 6 genes.

1. NADH Dehydrogenase (Ubiquinone) 1, AlphaBeta Subcomplex, 1 Protein Assembly (r1096)
   11 alanine + 9 arginine + asparagine + 8 aspartate + 496 ATP + 2 cysteine + 5 glutamate + 7 glutamine + 6 glycine + 496 H2O + histidine + 4 isoleucine + 20 leucine + 4 lysine + 5 methionine + 3 phenylalanine + 9 proline + 8 serine + 6 threonine + 4 tyrosine + 11 valine -> 372 ADP + 124 AMP + apo-[ACP] + 372 Pi + 124 PPi  (cytosol)
   Genes: NDUFAB1
   Evidence: PMID 10049700, 10574970, 11389679, 11557028, 11564694, 12824232, 12930836, 14574404, 16288981, 911815

2. Acp Protein Assembly (r1097)
   3 alanine + arginine + asparagine + 13 aspartate + 348 ATP + cysteine + 9 glutamate + 3 glutamine + 3 glycine + 348 H2O + histidine + 8 isoleucine + 10 leucine + 7 lysine + 5 methionine + 3 phenylalanine + 5 proline + 3 serine + threonine + 4 tyrosine + 6 valine -> 261 ADP + 87 AMP + mitoApo-[ACP] + 261 Pi + 87 PPi  (mitochondria)
   Genes: NDUFAB1
   Evidence: PMID 10049700, 10574970, 11389679, 11557028, 11564694, 12824232, 12930836, 14574404, 16288981, 911815

3. Adf Protein Assembly (r1293), EC 3.1.1.13
   8 alanine + 3 asparagine + 7 aspartate + 420 ATP + 5 cysteine + 10 glutamate + 5 glutamine + 5 glycine + 420 H2O + histidine + 4 isoleucine + 6 leucine + 12 lysine + 3 methionine + 9 phenylalanine + 3 proline + 7 serine + 4 threonine + tryptophan + tyrosine + 11 valine -> 315 ADP + 105 AMP + 315 Pi + 105 PPi + thioredoxin  (cytosol)
   Genes: TXN
   Evidence: PMID 14702039, 15164053, 16097034, 1874447, 1998498, 2176490, 2785919, 3170595

4. Mtrx Protein Assembly (r1294), EC 3.1.1.13
   11 alanine + 9 arginine + 4 asparagine + 12 aspartate + 664 ATP + 3 cysteine + 6 glutamate + 10 glutamine + 10 glycine + 664 H2O + 3 histidine + 9 isoleucine + 15 leucine + 11 lysine + 4 methionine + 6 phenylalanine + 12 proline + 8 serine + 12 threonine + 2 tryptophan + 2 tyrosine + 17 valine -> 498 ADP + 166 AMP + 498 Pi + 166 PPi + thioredoxin  (cytosol)
   Genes: TXN2
   Evidence: PMID 10591208, 12032145, 12080052, 15461802, 15489334, 16195549

5. Glycogenin Protein Assembly (r1402)
   22 alanine + 12 arginine + 12 asparagine + 26 aspartate + 1400 ATP + 6 cysteine + 15 glutamate + 14 glutamine + 18 glycine + 1400 H2O + 9 histidine + 12 isoleucine + 39 leucine + 18 lysine + 8 methionine + 20 phenylalanine + 15 proline + 31 serine + 25 threonine + 7 tryptophan + 13 tyrosine + 28 valine -> 1050 ADP + 350 AMP + glycogenin + 1050 Pi + 350 PPi  (cytosol)
   Genes: GYG1
   Evidence: PMID 10395894, 10721716, 15489334, 8602861, 8661012

6. Alkaline Ceramidase 1 (Acer1) Or Alkaline Ceramidase 3 (Acer3) (ACER12r)
   H2O + dihydroceramide pool -> sphinganine + R Total  (endoplasmic reticulum)
   Genes: ACER3

7. Alkaline Ceramidase 2 (Acer2) Or Alkaline Ceramidase 3 (Acer3) (ACER21g)
   ceramide pool + H2O -> sphingosine + R Total  (Golgi apparatus)
   Genes: ACER3

8. Albumin Protein Assembly (r1092)
   63 alanine + 27 arginine + 17 asparagine + 36 aspartate + 2436 ATP + 35 cysteine + 62 glutamate + 20 glutamine + 13 glycine + 2436 H2O + 16 histidine + 9 isoleucine + 64 leucine + 60 lysine + 7 methionine + 35 phenylalanine + 24 proline + 28 serine + 29 threonine + 2 tryptophan + 19 tyrosine + 43 valine -> 1827 ADP + 609 AMP + 1827 Pi + 609 PPi + albumin  (cytosol)
   Genes: ALB
   Evidence: PMID 10049700, 10574970, 11389679, 11557028, 11564694, 12824232, 12930836, 14574404, 16288981, 911815

Boundary reactions, extracellular, both ways: benzo[a]pyrene; naphthalene; aflatoxin B1; trichloroethene; bromobenzene; 7,12-dimethylbenz[a]anthracene; 4-(n-nitrosomethylamino)-1-(3-pyridyl)-1-butanone; 1-nitronaphthalene; 1,1-dichloroethylene; 1,2-dibromoethane; chylomicron; propanoate; butyrate; valeric acid; hexanoic acid; heptylic acid; octanoic acid; nonanoic acid; decanoic acid; undecylic acid; NEFA blood pool in; glucose; linoleate; linolenate; phytanic acid; histidine; isoleucine; leucine; lysine; methionine; phenylalanine; threonine; tryptophan; valine; H2O; O2; VLDL; HDL; LDL; chylomicron remnant; VLDL remnant; HDL remnant; LDL remnant; CO2; alanine; asparagine; glutamine; tyrosine; cysteine; arginine; glycine; proline; serine; aspartate; glutamate; Pi; NH3; sulfate; urate; Fe2+; Na+; HCO3-; H+; zinc; K+; Ca2+; choline; ethanolamine; glycerol; acetate; ornithine; 4-aminobutyrate; dopamine; noradrenaline; 5-hydroxy-L-tryptophan; adrenaline; Fe3+; D-alanine; ethanol; 5-formyl-THF; PNP; lactose; thiamin-P; thiamin-PPP; heme; biotin; biocytin; heparan sulfate proteoglycan; keratan sulfate I; keratan sulfate I, degradation product 1; keratan sulfate II (core 2-linked); keratan sulfate II (core 4-linked); chondroitin sulfate A (GalNAc4S-GlcA) proteoglycan; chondroitin sulfate B - dermatan sulfate (IdoA2S-GalNAc4S) proteoglycan; chondroitin sulfate C (GalNAc6S-GlcA) proteoglycan; chondroitin sulfate D (GlcNAc6S-GlcA2S) proteoglycan; chondroitin sulfate E (GalNAc4,6diS-GlcA) proteoglycan; hyaluronate; de-Fuc form of PA6; PA6; n2m2nmasn; estradiol-17beta 3-glucuronide; acetoacetate; pyruvate; (R)-3-hydroxybutanoate; L-lactate; D-lactate; mannose; fructose; galactose; ADP-ribose; riboflavin; pantothenate; folate; iodide; chloride; alpha-tocopherol; alpha-tocotrienol; gamma-tocopherol; gamma-tocotrienol; ITP; dITP; ascorbate; thiamin; hydrogen-cyanide; homoserine; oxalate; chitin-component; lipoic acid; glucosamine; selenate; 2-acetyl-1-alkyl-sn-glycero-3-phosphocholine; citrulline; D-xylose; glycophosphatidylinositol-(GPI)-anchored-protein-precursor; 10-formyl-THF; 10-formyl-THF-glu(5); 10-formyl-THF-glu(6); 10-formyl-THF-glu(7); 25-hydroxyvitamin D2; 2-hydroxybutyrate; 3,4-dihydroxyphenylethyleneglycol; L-dopa; cGMP; 5alpha-dihydrotestosterone-glucuronide; pentaglutamyl-folate(DHF); 5-methyl-THF; pentaglutamyl-folate(THF); hexaglutamyl-folate(DHF); hexaglutamyl-folate(THF).

Boundary reactions, extracellular, both ways: heptaglutamyl-folate(DHF); heptaglutamyl-folate(THF); acetone; acetylcholine; adenine; adenosine; ADP; ADP-ribose-2-phosphate; etiocholan-3alpha-ol-17-one 3-glucuronide; 1-alkyl-2-lysoglycerol-3-phosphocholine; AKG; beta-alanine; AMP; androsterone-glucuronide; 20alpha-hydroxy-4-pregnen-3-one; aquacob(III)alamin; L-arabinose; bilirubin-bisglucuronoside; bilirubin-monoglucuronoside; cAMP; cys-gly; glycocholate; taurocholate; glycochenodeoxycholate; taurochenodeoxycholate; cholesterol; citrate; CMP; creatine; cytosine; L-carnitine; cytidine; deoxycytidine; deoxyadenosine; deoxyguanosine; dehydroascorbic acid; dehydroepiandrosterone sulfate; dihydrofolate; digalactosylceramidesulfate; deoxyinosine; deoxyuridine; 16-glucuronide-estriol; estrone 3-sulfate; formate; 6-deoxy-L-galactose; globoside; (5-L-glutamyl)-L-amino acid; GDP; GMP; GQ1b; guanosine; GSSG; GSH; GTP; guanine; H2O2; hypoxanthine; IDP; IMP; inositol; inosine; cystine; leukotriene C4; LTD4; maltose; maltotriose; methanol; NAD+; NADP+; nicotinamide; O2-; hydroxide; progesterone; D-proline; prostaglandin E1; prostaglandin E2; prostaglandin F2alpha; pyridoxamine; retinoate; sphingosine-1-phosphate; serotonin; sucrose; D-tagatose; taurine; THF; thymine; thymidine; thyroxine; trehalose; triiodothyronine; testosterone glucuronide; thromboxane A2; UDP; UMP; uracil; urea; uridine; UTP; 16-hydroxyhexadecanoic acid; galactosylglycerol; maltodecaose; XTP; etiocholanolone; ADP-glucose; ADP-mannose; hyodeoxycholate; 4-nitrophenyl-phosphate; 5-L-gamma-glutamyl; D-glucitol; spermine dialdehyde; coproporphyrin III; spermine; adrenic acid; eicosanoate; arachidonate; ATP; DPA; DHA; (4Z,7Z,10Z,13Z,16Z)-DPA; dihomo-gamma-linolenate; omega-3-arachidonic acid; elaidate; glycogenin G4G7; Glycogen, Structure 4 (Glycogenin-1,6-{2[1,4-Glc], [1,4-Glc]}); palmitate; palmitolate; cerotic acid; histamine; margaric acid; lignocerate; (6Z,9Z)-octadecadienoic acid; gamma-linolenate; 2-lysolecithin pool; nervonic acid; stearate; oleate; PC-LD pool; PE-LD pool; PG-CL pool; PS-LD pool; pentadecylic acid; R Total; R Total 2 Position; R Total 3 Position; stearidonic acid; TAG-VLDL pool; (6Z,9Z,12Z,15Z,18Z,21Z)-THA; (9Z,12Z,15Z,18Z,21Z)-TPA; (6Z,9Z,12Z,15Z,18Z)-TPA; (9Z,12Z,15Z,18Z)-TTA.

Boundary reactions, extracellular, both ways: EPA; myristic acid; cis-vaccenic acid; cholesterol-ester pool; cholest-5-ene-3beta,7alpha,24(S)-triol; cholest-5-ene-3beta,7alpha,27-triol; 4-aminobutanal; CTP; dGMP; dGTP; glycerone; DHAP; dTMP; dTTP; FAD; 3-keto-beta-D-galactose; lactose-6-phosphate; 3-ketolactose; gamma-glutamyl-beta-cyanoalanine; uroporphyrinogen I; coproporphyrinogen I; gamma-glutamyl-3-aminopropiononitrile; GM2; GM1; PRPP; CDP; dTDP; L-3-cyanoalanine; antichymotrypsin; apoA1; haptoglobin; chitobiose; Chenodeoxycholate; sulfochenodeoxycholate; glutathionyl-leukotriene C4; S-glutathionyl-2-4-dinitrobenzene; S-glutathionyl-ethacrynic acid; ursodeoxycholate; sulfoglycolithocholate; sulfotaurolithocholate; reverse triiodthyronine; spermine monoaldehyde; spermidine monoaldehyde 2; spermidine dialdehyde; spermidine monoaldehyde 1; maltononaose; 2,3-cyclic-UMP; 3-UMP; kinetensin; kinetensin 1-8; neuromedin N; neuromedin N(1-4); ceramide pool; alloxan; hepoxilin A3; Dodecanedioyl Carnitine; cis-erucic acid; behenic acid; trans-4-hydroxy-L-proline; 3alpha,12alpha-dihydroxy-5beta-cholanate; Glycylsarcosine; FMN; ubiquinone; kynurenine; quinolinate; 3-hydroxy-L-kynurenine; O-acetylcarnitine; O-propanoylcarnitine; (6Z,9Z)-octadecadienoylcarnitine; octadecenoylcarnitine(5); stearoylcarnitine; L-palmitoylcarnitine; palmitoleoyl-carnitine; 12(S)-HPETE; 2-oxoadipate; O-Arachidonoyl Ethanolamine; 13(S)-HPODE; 15(S)-HETrE; C12:0-Ethanolamide, Didecanoyl Ethanolamide; Dihomo-Gamma-Linolenoyl Ethanolamide; Docosahexaenoyl Ethanolamide; Docosatetraenoyl Ethanolamide (22:4, Delta 7, 10, 13, 16); Heptadecanoyl Thanolamide (C17:0); Hexadecenoyl Ethanolamide, C16:1-Ethanolamide (Delta 9); homogentisate; Linoleoyl Ethanolamide; N-acetyl-L-aspartate; Oleoyl Ethanolamide; 2-Linoleoylglycerophosphocholine; 2-Oleoylglycerophosphocholine; 2-Stearoylglycerophosphocholine; 1-Arachidonoyl-Glycero-3-Phosphocholine; 1-Docosahexaenoylglycerophosphocholine; 1-Eicosadienoylglycerophosphocholine (Delta 11,14); 1-Eicosatrienoylglycerophosphocholine (Delta 11, 14, 17); 1-Heptadecanoylglycerophosphocholine; 1-Linoleoylglycerophosphocholine (Delta 9,12); 1-Myristoylglycerophosphocholine; 1-Pentadecanoylglycerophosphocholine, Sn1-Lpc (15:0); 1-Octadeca-Trienoylglycerophosphocholine, Sn1-Lpc (18:3, Delta 9, 12, 15); 1-Octadeca-Trienoylglycerophosphocholine, Sn1-Lpc (18:3, Delta 6, 9, 12); 1-Nonadecanoylglycerophosphocholine, Sn1-Lpc (19:0); 1-Eicosenoylglycerophosphocholine (Delta 11) ,Sn1-Lpc (20:1); 1-Dihomo-Linolenoylglycerophosphocholine (20:3, Delta 8, 11, 14), Lysopc A C20:3; 1-Eicosatetraenoylglycerophosphocholine (Delta 8, 11, 14, 17), Sn1-Lpc (20:4); 1-Eicosapentenoylglycerophosphocholine (Delta 5, 8, 11, 14, 17), Sn1-Lpc (20:5); 1-Docosatetraenoylglycerophosphocholine (Delta 7, 10, 13, 16), Sn1-Lpc (22:4); 1-Docosapentenoylglycerophosphocholine (Delta 7, 10, 13, 16, 19), Sn1-Lpc (22:5)-W3; 1-Docosapentenoylglycerophosphocholine (Delta 4, 7, 10, 13, 16), Sn1-Lpc (22:5)-W6; 1-Docosahexenoylglycerophosphocholine (Delta 4, 7, 10, 13, 16, 19), Sn1-Lpc (22:6); 1-Lignocericylglycerophosphocholine (24:0), Lysopc A C24; 1-Oleoylglycerophosphocholine (Delta 9); 1-Palmitoylglycerophosphocholine; 1-Palmitoleoylglycerophosphocholine (Delta 9); 1-Stearoylglycerophosphocholine; L-hydroxylysine; 1-Didecanoylglycerophosphoethanolamine (C12:0 Pe); 1-Tridecanoylglycerophosphoethanolamine (C13:0 Pe); 1-Myristoylglycerophosphoethanolamine (C14:0 Pe); 1-Pentadecanoylglycerophosphoethanolamine (C15:0 Pe); 1-Hexadecenoylglycerophosphoethanolamine (C16:1 Pe, Delta 9); 1-Heptadecanoylglycerophosphoethanolamine (C17:0 Pe); 1-Eicosatrienoylglycerophosphoethanolamine (Delta 11, 14, 17), Lpe (20:3); 1-Docosatetraenoyglycerophosphoethanolamine (22:4, Delta 7, 10, 13, 16); 1-Docosahexenoylglyceroethanolamine (Delta 4, 7, 10, 13, 16, 19), Lpe (22:6); 2-Linoleoylglycerophosphoethanolamine; 1-Arachidonoyl-Sn-Glycero-3-Phosphoethanolamine; 1-Dihomo-Linolenoylglycerophosphoethanolamine (20:3, Delta 8, 11, 14); 1-Linoleoylglycerophosphoethanolamine (Delta 9,12); Pentadecanoyl Thanolamide (C15:0); 1-Oleoylglycerophosphoethanolamine (Delta 9); 1-Palmitoylglycerophosphoethanolamine; 1-Stearoylglycerophosphoethanolamine; Palmitoylethanolamide; Sm (D18:0/24:1), Sphingomyelin; Sm (D18:1/14:0), Sphingomyelin; Sm (D18:1/15:0), Sphingomyelin; Sm (D18:1/16:0), Sphingomyelin; Sm (D18:1/16:1), Sphingomyelin; Sm (D18:1/17:0), Sphingomyelin; Sm (D18:1/18:0), Sphingomyelin; Sm (D18:1/18:1), Sphingomyelin; Sm (D18:1/20:0), Sphingomyelin; Sm (D18:1/20:1), Sphingomyelin; Sm (D18:1/21:0), Sphingomyelin; Sm (D18:1/22:0), Sphingomyelin; Sm (D18:1/22:1), Sphingomyelin; Sm (D18:1/23:0), Sphingomyelin; Sm (D18:0/24:0), Sphingomyelin; Sm (D18:0/25:0), Sphingomyelin.

Boundary reactions, extracellular, both ways: Stearoyl Ethanolamide; C14:0-Ethanolamide, Tetradecanoyl Ethanolamide; Tridecanoyl Thanolamide (C13:0); urocanate; 1-Vaccenoyl-Cholesterol, Cholesterol-Ester (18:1, Delta 11); 1-Linoleoyl-Cholesterol, Cholesterol-Ester (18:2, Delta 9, 12); 1-Gamma-Linolenoyl-Cholesterol, Cholesterol-Ester (18:3, Delta 6, 9, 12); Cholesteryl Arachidonate, Cholesterol-Ester (20:4, Delta 5,8,11,14); 1-Timnodnoyl-Cholesterol, Cholesterol-Ester (20:5, Delta 5,8,11,14,17); Cholesteryl Docosahexanoate, Cholesterol-Ester (22:6, Delta 4,7,10,13,16,19); cis-gondoic acid; lauric acid; (9E)-tetradecenoic acid; hippurate; P-Cresol; Alanyl-Arginyl-Cysteine; Alanyl-Arginyl-Glycine; Alanyl-Asparaginyl-Leucine; Alanyl-Glycyl-Lysine; Alanyl-Histidyl-Alanine; Alanyl-Lysine-Threonine; Arginyl-Alanyl-Alanine; Arginyl-Alanine-Phenylalanine; Arginyl-Alanyl-Threonine; Arginyl-Arginine; Arginyl-Arginyl-Lysine; Arginyl-Arginyl-Metheonine; Arginyl-Cystinyl-Glycine; Arginyl-Cystinyl-Serine; Arginyl-Glutamyl-Glutamate; Arginyl-Glutamyl-Proline; Arginyl-Glycyl-Glycine; Arginyl-Histidyl-Threonine; Arginyl-Leucyl-Phenylalanine; Arginyl-Lysyl-Aspartate; Arginyl-Phenylalanine-Arginine; Arginyl-Prolyl-Methionine; Arginyl-Prolyl-Threonine; Arginyl-Seryl-Serine; Argtyrval; Arginyl-Valyl-Cysteine; Arginyl-Valyl-Tryptophan; Asparaginyl-Asparaginyl-Arginine; Asparaginyl-Cysteinyl-Cysteine; Asparaginyl-Methionyl-Proline; Asparaginyl-Phenylalanyl-Aspartate; Asparaginyl-Phenylalanyl-Cysteine; Asparaginyl-Tyrosyl-Glycine; Asparaginyl-Tyrosyl-Phenylalanine; Asparaginyl-Tyrosyl-Threonine; Asparaginyl-Alanyl-Arginine; Aspartyl-Asparaginyl-Glutamate; Aspartyl-Glutamate; Aspartyl-Glutamyl-Proline; Aspartyl-Glutamyl-Tryptophan; Aspartyl-Histidyl-Cysteine; Aspartyl-Histidyl-Proline; Aspartyl-Lysyl-Glutamate; Aspartyl-Lysyl-Histidine; Aspartyl-Methionyl-Aspartate; Aspartyl-Prolyl-Lysine; Aspartyl-Valyl-Asparagine; Cystyl-Asparaginyl-Methionine; Cystyl-Aspartyl-Phenylalanine; Cystyl-Cysteine; Cystyl-Glutaminyl-Methionine; Cystyl-Glutamyl-Histidine; Cystyl-Glutamyl-Tryptophan; Cystyl-Leucyl-Threonine; Cystyl-Seryl-Methionine; Cystyl-Tyrosyl-Asparagine; Glutaminyl-Asparaginyl-Glutamine; Glutaminyl-Histidyl-Histidine; Glutaminyl-Histidyl-Lysine; Glutaminyl-Lysyl-Lysine; Glutaminyl-Lysyl-Tryptophan; Glutaminyl-Prolyl-Glutamate; Glutaminyl-Tryptophanyl-Glutamate; Glutaminyl-Tyrosyl-Leucine; Glutaminyl-Arginyl-Leucine; Glutaminyl-Asparaginyl-Leucine; Glutamyl-Glutamate; Glutamyl-Isoleucyl-Lysine; Glutamyl-Leucine; Glutamyl-Methionine; Glutamyl-Methioninyl-Histidine; Glutamyl-Threonine; Glutamyl-Threonyl-Lysine; Glutamyl-Tryptophanyl-Alanine; Glycyl-Histidyl-Asparagine; Glycyl-Histidyl-Lysine; Glycyl-Lysyl-Cysteine; Glycyl-Lysyl-Phenylalanine; Glycyl-Tyrosyl-Lysine; Glycyl-Valyl-Histidine; Histidyl-Arginyl-Cysteine; Histidyl-Arginyl-Serine; Histidyl-Aspartate; Histidyl-Cystyl-Cysteine; Histidyl-Glutaminyl-Alanine; Histidyl-Glutamate; Histidyl-Glutamyl-Glutamine; Histidyl-Lysyl-Lysine; Histidyl-Histidyl-Lysine; Histidyl-Lysyl-Alanine; Histidyl-Lysyl-Glutamate; Histidyl-Lysyl-Isoleucine; Histidyl-Lysyl-Threonine; Histidyl-Lysyl-Valine; Histidyl-Methionine; Histidyl-Methionyl-Glutamine; Histidyl-Phenylalanyl-Arginine; Histidyl-Prolyl-Lysine; Histidyl-Tryptophanyl-Histidine; Isoleucyl-Arginyl-Isoleucine; Isoleucyl-Asparaginyl-Histidine; Isolecyl-Aspartate; Isolecyl-Glutaminyl-Glutamate; Isolecyl-Glycyl-Arginine; Isolecyl-Prolyl-Lysine; Isolecyl-Seryl-Arginine; Isolecyl-Tryptophanyl-Tyrosine; Leucyl-Alanyl-Arginine; Leucyl-Asparaginyl-Aspartate; Leucyl-Aspartyl-Lysine; Leucyl-Leucyl-Tryptophan; Leucyl-Proline; Leucyl-Prolyl-Arginine; Leucyl-Seryl-Tryptophan; Leucyl-Tryptophan; Leucyl-Tryptophanyl-Arginine; Leucyl-Tyrosyl-Tyrosine; Leucyl-Valine; Lysyl-Arginyl-Leucine; Lysyl-Cysteinyl-Histidine; Lysyl-Glutaminyl-Phenylalanine; Lysyl-Glutamyl-Glutamate; Lysyl-Lysyl-Lysine; Lysyl-Phenylalanyl-Isoleucine; Lysyl-Tryptophanyl-Arginine; Lysyl-Tyrosyl-Isoleucine; Lysyl-Valyl-Phenylalanine; Lysyl-Valyl-Tryptophan; Methionyl-Arginyl-Leucine; Methionyl-Asparaginyl-Tyrosine; Methionyl-Glutaminyl-Tyrosine; Methionyl-Glycyl-Arginine; Methionyl-Histidyl-Lysine; Methionyl-Methionyl-Isoleucine; Methionyl-Phenylalanyl-Arginine.

Boundary reactions, extracellular, both ways: Methionyl-Tryptophanyl-Phenylalanine; Phenylalanyl-Asparaginyl-Methionine; Phenylalanyl-Aspartate; Phenylalanyl-Glutaminyl-Phenylalanine; Phenylalanyl-Leucine; Phenylalanyl-Leucyl-Aspartate; Phenylalanyl-Leucyl-Histidine; Phenylalanyl-Lysyl-Alanine; Phenylalanyl-Lysyl-Proline; Phenylalanyl-Phenylalanine; Phenylalanyl-Phenylalaninyl-Asparagine; Phenylalanyl-Phenylalaninyl-Threonine; Phenylalanyl-Prolyl-Arginine; Phenylalanyl-Seryl-Tryptophan; Phenylalanyl-Threonyl-Lysine; Phenylalanyl-Tryptophanyl-Leucine; Phenylalanyl-Tyrosine; Phenylalanyl-Tyrosinyl-Glutamine; Phenylalanyl-Tyrosinyl-Lysine; Prolyl-Arginyl-Aspartate; Prolyl-Arginyl-Cysteine; Prolyl-Asparaginyl-Cysteine; Prolyl-Cysteine; Prolyl-Glutaminyl-Proline; Prolyl-Glutamatsyl-Lysine; Prolyl-Histidine; Prolyl-Histidyl-Tyrosine; Prolyl-Leucyl-Arginine; Prolyl-Lysyl-Proline; Prolyl-Phenylalanine; Prolyl-Prolyl-Arginine; Prolyl-Prolyl-Proline; Prolyl-Tryptophanyl-Lysine; Prolyl-Tryptophanyl-Threonine; Prolyl-Valyl-Glutamine; Seryl-Arginyl-Alanine; Seryl-Arginyl-Tryptophan; Seryl-Cysteinyl-Arginine; Seryl-Glycyl-Glutamate; Seryl-Lysyl-Histidine; Seryl-Phenylalanyl-Lysine; Seryl-Tryptophanyl-Histidine; Threonyl-Arginyl-Tyrosine; Threonyl-Asparaginyl-Tyrosine; Threonyl-Glutaminyl-Glutamate; Threonyl-Glutaminyl-Tyrosine; Threonyl-Histidinyl-Histidine; Threonyl-Isoleucyl-Arginine; Threonyl-Methionyl-Arginine; Threonyl-Phenylalanyl-Arginine; Threonyl-Seryl-Arginine; Threonyl-Threonyl-Arginine; Threonyl-Tyrosyl-Methionine; Tryptophanyl-Alanyl-Proline; Tryptophanyl-Arginyl-Alanine; Tryptophanyl-Aspartyl-Aspartate; Tryptophanyl-Glutaminyl-Glutamine; Tryptophanyl-Glutamyl-Glycine; Tryptophanyl-Glutamyl-Leucine; Tryptophanyl-Glutamyl-Proline; Tryptophanyl-Glutamyl-Tyrosine; Tryptophanyl-Glycyl-Leucine; Tryptophanyl-Glycyl-Phenylalanine; Tryptophanyl-Glycyl-Valine; Tryptophanyl-Histidyl-Methionine; Tryptophanyl-Isoleucyl-Lysine; Tryptophanyl-Isoleucyl-Tryptophan; Tryptophanyl-Leucyl-Valine; Tryptophanyl-Lysine; Tryptophanyl-Methionyl-Arginine; Tryptophanyl-Methionyl-Valine; Tryptophanyl-Phenylalanine; Tryptophanyl-Prolyl-Glycine; Tryptophanyl-Prolyl-Leucine; Tryptophanyl-Prolyl-Valine; Tryptophanyl-Seryl-Tyrosine; Tryptophanyl-Threonyl-Glutamate; Tryptophanyl-Threonyl-Isoleucine; Tryptophanyl-Threonyl-Tyrosine; Tryptophanyl-Tyrosyl-Glutamine; Tryptophanyl-Tyrosyl-Tyrosine; Tryptophanyl-Valyl-Aspartate; Tyrosyl-Alanine; Tyrosyl-Alaninyl-Phenylalanine; Tyrosyl-Arginyl-Glutamate; Tyrosyl-Arginyl-Serine; Tyrosyl-Aspartyl-Arginine; Tyrosyl-Cysteinyl-Glycine; Tyrosyl-Cysteinyl-Threonine; Tyrosyl-Glutamate; Tyrosyl-Leucyl-Arginine; Tyrosyl-Phenylalanyl-Tyrosine; Tyrosyl-Threonine; Tyrosyl-Tryptophanyl-Phenylalanine; Tyrosyl-Tyrosine; Tyrosyl-Valyl-Methionine; Valyl-Arginyl-Glycine; Valyl-Histidyl-Asparagine; Valyl-Leucyl-Phenylalanine; Valyl-Lysyl-Tyrosine; Valyl-Phenylalanyl-Arginine; Valyl-Prolyl-Tryptophan; Valyl-Seryl-Arginine; Valyl-Tryptophanyl-Phenylalanine; Valyl-Tryptophanyl-Valine; Valyl-Valine; Tryptophanyl-Glycyl-Aspartate; SM pool; N-acetylgalactosamine; N-acetylneuraminate; phosphatidate-LD-TAG pool; 3alpha,7alpha,12alpha-trihydroxy-5beta-cholestanate; 2-oxobutyrate; PPi; NH4+; D-glucarate; putrescine; spermidine; phenylpyruvate; tyramine; 2-hydroxyphenylacetate; succinate semialdehyde; (18R)-HEPE; 5(S)-HEPE; 5,15-DiHETE; 15-deoxy-prostaglandin J2; 11-dehydro-thromboxane B2; tryptamine; N-methylsalsolinol; sphingosine; hexadecenoylcarnitine(9); 5-hydroxytryptophol; 5,10-methylene-THF; protoporphyrin; aminoacetone; quinonoid dihydrobiopterin; selenomethionine; N1-acetylspermidine; calcitriol; cocaine; Dopamine-4-O-Glucuronide; Dopamine-3-O-Glucuronide; 5-S-glutathionyl-dopamine; GD3; glucosylceramide pool; GM3; CMP-N-acetylneuraminate; GD2; GD1a; 12-Dehydrocholic acid; 12-Oxodeoxycholic acid; 12oxo-3alpha,7alpha-Dihydroxy-5beta-cholan-24-oic acid.

Boundary reactions, extracellular, both ways: 3-Dehydrochenodeoxychollyc acid; 7oxo-3alpha-hydroxy-5beta-cholan-24-oic acid; 3-Dehydrocholic acid; 3oxo-7alpha,12alpha-Dihydroxy-5beta-cholan-24-oic acid; 7-Dehydrochenodeoxycholic acid; 7oxo-3alpha-hydroxy-5beta-cholan-24-oic acid; 7-Dehydrocholic acid; 7-Oxodeoxycholic acid; 7oxo-3alpha,12alpha-Dihydroxy-5beta-cholan-24-oic acid; Cholic acid-24glucuronide, CA-24G; Cholic acid 3-sulfate; Chenodeoxycholic acid-24glucuronide, CDCA-24G; Chenodeoxycholic acid-3glucuronide, CDCA-3G; Coprostanol; Deoxycholic acid-24glucuronide, CDA-24G; Deoxycholic acid-3glucuronide, CDA-3G; Deoxycholic acid 3-sulfate; Glycocholic acid 3-sulfate; Glycochenodeoxycholic acid 3-sulfate; Glycodeoxycholic acid 3-sulfate; Glycoursodeoxycholic acid 3-sulfate; Hyocholic acid-24glucuronide, HCA-24G; Hyocholic acid-6glucuronide, HCA-6G; Hyodeoxycholic acid-24glucuronide, HDCA-24G; Hyodeoxycholic acid-6glucuronide, HDCA-6G; Hyocholic acid; gamma-Muricholate; Isochenodeoxycholic acid; 3beta,7alpha-Dihydroxy-5beta-cholanic acid; Isochenodeoxycholic acid; 3beta,7alpha,12alpha-Trihydroxy-5beta-cholanic acid; Lithocholic acid-24glucuronide, CDCA-24G; Lithocholic acid-3glucuronide, CDCA-3G; Lithocholic acid 3-sulfate; Taurocholic acid 3-sulfate; Taurochenodeoxycholic acid 3-sulfate; Taurodeoxycholic acid 3-sulfate; Tauroursodeoxycholic acid 3-sulfate; Ursocholic acid; 3alpha,7beta,12alpha-Trihydroxy-5beta-cholan-24-oic acid; 3alpha,7beta,12alpha-Trihydroxy-5beta-cholanic acid; 7beta-Hydroxyisocholic acid; 7-Epicholic acid; Ursodeoxycholic acid 3-sulfate; 3'-S-hydroxy-pravastatin; 3'-S-hydroxy-pravastatin-tetranor; 3-alpha-iso-pravastatin; 3-keto-5,6,-dihydroxy-pravastatin; 5,6-epoxy-3-alpha-iso-pravastatin; 6-epipravastatin; 7-hydroxy-3-alpha-iso-pravastatin; acetaminophen/paracetamol; allopurinol; atorvastatin-acid; cerivastatin; cerivastatin-M1; cerivastatin-M23; cerivastatin-M24; desacyl dehydro-pravastatin; fluvastatin; ibuprofen-R; N-desmethyl-rosuvastatin; pitavastatin; pravastatin; pravastatin glucuronide; rosuvastatin; rosuvastatin-5S-lactone; sulphate-conjugate-acetaminophen; triol metabolite of pravastatin; TAG-chylomicron pool; 1,2-diacylglycerol-chylomicron pool; fatty acid-chylomicron pool; 1-acylglycerol-chylomicron pool; 1,2-diacylglycerol-VLDL pool; fatty acid-VLDL pool; 1-acylglycerol-VLDL pool; (10Z)-heptadecenoic acid; (11Z,14Z)-eicosadienoic acid; (11Z,14Z,17Z)-eicosatrienoic acid; (13Z)-eicosenoic acid; (13Z)-octadecenoic acid; (13Z,16Z)-docosadienoic acid; (7Z)-octadecenoic acid; (7Z)-tetradecenoic acid; 10,13,16,19-docosatetraenoic acid; 10,13,16-docosatriynoic acid; 12,15,18,21-tetracosatetraenoic acid; 13,16,19-docosatrienoic acid; 7-palmitoleic acid; 8,11-eicosadienoic acid; 9-eicosenoic acid; 9-heptadecylenic acid; cis-cetoleic acid; henicosanoic acid; mead acid; nonadecylic acid; physeteric acid; tricosanoic acid; tridecylic acid; ximenic acid; carbonate; maltoheptaose; maltohexaose; maltopentaose; maltotetraose; guanidine; metformin; fatty acid-LD-PE pool.

Boundary reactions, lysosome, both ways: cholesterol-ester pool.

Boundary reactions, lysosome, closed by default: [protein]-L-asparagine; Protein-Linked Serine Or Threonine Residue (O-Glycosylation Site); [protein]-L-serine; GD3.

Boundary reactions, cytosol, closed by default: alpha-tocotrienol; spermine; gamma-tocopherol; citrulline; taurine; 5(S)-HPETE; cystine; anthranilate; folate; nicotinamide; pantothenate; ascorbate; K+; PE-LD pool; ADP-ribose-2-phosphate; AKG; formate; 1D-myo-inositol-1,3,4,5-tetrakisphosphate; 1D-myo-inositol-1,3,4-trisphosphate; D-myo-inositol-1,4,5-trisphosphate; 1D-myo-inositol-1,4-bisphosphate; PC-LD pool; N-acetylmethionine; fatty acid-retinol pool; 25-hydroxyvitamin D2; Chenodeoxycholate; lithocholate; glycolithocholate; ursodeoxycholate; sulfoglycolithocholate; sulfotaurolithocholate; sulfochenodeoxycholate; Tyr-194 Of Apo-Glycogenin Protein (Primer For Glycogen Synthesis); alpha-tocopherol; biotin; (4Z,7Z,10Z,13Z,16Z,19Z)-docosahexaenoyl-CoA; choline; cholate; CoA; DHA; glycochenodeoxycholate; 13-Docosenoyl Coenzyme A; FAD; glycocholate; glycogenin G4G7; palmitate; linoleate; linoleoyl-CoA; linolenoyl-CoA; gamma-linolenoyl-CoA; NAD+; NADP+; oleoyl-CoA; palmitoyl-CoA; pyridoxamine; pyridoxal; pyridoxine; Fatty Acid Retinol; retinol; stearoyl-CoA; taurocholate; taurochenodeoxycholate; THF; thiamin-PP; thiamin-PPP; EPA; (5Z,8Z,11Z,14Z,17Z)-eicosapentaenoyl-CoA; vitamin D3; 3alpha,7alpha-dihydroxy-5beta-cholestanate; 3alpha,7alpha,12alpha-trihydroxy-5beta-cholestanate; 5beta-cholestane-3alpha,7alpha,26-triol; 7alpha-hydroxycholest-4-en-3-one; 3alpha,12alpha-dihydroxy-5beta-cholanate; 3,4-dihydroxyphenylacetaldehyde; nitrite; creatine-phosphate; Na+; 12-Dehydrocholic acid; 12-Oxodeoxycholic acid; 12oxo-3alpha,7alpha-Dihydroxy-5beta-cholan-24-oic acid; 3-Dehydrochenodeoxychollyc acid; 7oxo-3alpha-hydroxy-5beta-cholan-24-oic acid; 3-Dehydrocholic acid; 3oxo-7alpha,12alpha-Dihydroxy-5beta-cholan-24-oic acid; 7-Dehydrochenodeoxycholic acid; 7oxo-3alpha-hydroxy-5beta-cholan-24-oic acid; 7-Dehydrocholic acid; 7-Oxodeoxycholic acid; 7oxo-3alpha,12alpha-Dihydroxy-5beta-cholan-24-oic acid; Cholic acid-24glucuronide, CA-24G; Cholic acid 3-sulfate; Chenodeoxycholic acid-24glucuronide, CDCA-24G; Chenodeoxycholic acid-3glucuronide, CDCA-3G; Coprostanol; Deoxycholic acid-24glucuronide, CDA-24G; Deoxycholic acid-3glucuronide, CDA-3G; Deoxycholic acid 3-sulfate; Glycocholic acid 3-sulfate; Glycochenodeoxycholic acid 3-sulfate; Glycodeoxycholic acid 3-sulfate; Glycoursodeoxycholic acid 3-sulfate; Hyocholic acid-24glucuronide, HCA-24G; Hyocholic acid-6glucuronide, HCA-6G; Hyodeoxycholic acid-24glucuronide, HDCA-24G; Hyodeoxycholic acid-6glucuronide, HDCA-6G; Hyocholic acid; gamma-Muricholate; Isochenodeoxycholic acid; 3beta,7alpha-Dihydroxy-5beta-cholanic acid; Isochenodeoxycholic acid; 3beta,7alpha,12alpha-Trihydroxy-5beta-cholanic acid; Lithocholic acid-24glucuronide, CDCA-24G; Lithocholic acid-3glucuronide, CDCA-3G; Lithocholic acid 3-sulfate; Taurocholic acid 3-sulfate; Taurochenodeoxycholic acid 3-sulfate; Taurodeoxycholic acid 3-sulfate; Tauroursodeoxycholic acid 3-sulfate; Ursocholic acid; 3alpha,7beta,12alpha-Trihydroxy-5beta-cholan-24-oic acid; 3alpha,7beta,12alpha-Trihydroxy-5beta-cholanic acid; 7beta-Hydroxyisocholic acid; 7-Epicholic acid; Ursodeoxycholic acid 3-sulfate; histidine; isoleucine; leucine; lysine; methionine; phenylalanine; threonine; tryptophan; valine; alanine; arginine; asparagine; aspartate; cysteine; glutamine; glutamate; proline; serine; tyrosine; glycine; 5-S-glutathionyl-L-dopa; 5-S-glutathionyl-dopamine; dopaminochrome; 4-aminobutyrate; dopamine; serotonin; adrenaline; acetylcholine; histamine; 4-hydroxy-2-quinolinecarboxylic acid; noradrenaline; tyramine; kynurenine.

Boundary reactions, mitochondria, closed by default: dATP; dCTP; dGTP; dTTP; trans-4-hydroxy-L-proline; cob(II)alamin; cob(I)alamin; biotin.

Boundary reactions, nucleus, closed by default: dATP; dCTP; dGTP; dTTP; ITP; biotin.

Boundary reactions, endoplasmic reticulum, closed by default: dem2emgacpail_prot heparan sulfate; dgpi_prot heparan sulfate; ethanolamine-phosphate; gpi_sig; m3gacpail_prot heparan sulfate; mem2emgacpail_prot heparan sulfate; glycophosphatidylinositol-(GPI)-anchored-protein-precursor; PE-LD pool; palmitoyl-CoA; [protein]-L-serine.

Boundary reactions, Golgi apparatus, closed by default: T-antigen; GD3.

Boundary reactions, peroxisome, closed by default: Na+.

Genes: NDUFAB1, TXN, TXN2, GYG1, ACER3, ALB